Lysine biosynthesis in Staphylococcus sp. SM9054
Subsystem of 2807624.3 (emmamglass/PATHGENN), a genome-scale metabolic model of Staphylococcus sp. SM9054. It holds 11 reactions and 17 genes.
The model file names no subsystems; reactions are grouped by the subsystem or pathway that their identifiers have in BiGG, VMH, KEGG or MetaCyc, so a group may be only a fragment of its pathway.
The model names genes by KEGG entries, such as sau:SA1229. These are probably homologs, not this organism's own genes.

- tetrahydrodipicolinate + H2O + Acetyl-CoA <=> L-2-Acetamido-6-oxopimelate + CoA in the cytosol. Acetyl-CoA:L-2,3,4,5-tetrahydrodipicolinate N2-acetyltransferase (EC 2.3.1.89), encoded by sau:SA1229 or wei:EQG49_11605.
- 2-Oxoglutarate + N-acetyl-LL-2,6-diaminopimelate <=> L-Glutamate + L-2-Acetamido-6-oxopimelate in the cytosol. Acetyl-L,L-diaminopimelate aminotransferase (EC 2.6.1.-), encoded by sac:SACOL1058.
- L-2-Aminoadipate + 2-Oxoglutarate <=> 2-Oxoadipate + L-Glutamate in the cytosol. 2-Aminoadipic Aminotransferase (EC 2.6.1.39), encoded by cad:Curi_c14420 or cazo:G3A45_01270 or cfm:BJL90_18620.
- N-acetyl-LL-2,6-diaminopimelate + H2O <=> LL-2,6-Diaminopimelate + Acetate in the cytosol. N6-Acetyl-LL-2,6-diaminoheptanedioate amidohydrolase (EC 3.5.1.47), encoded by roc:HF520_15070.
- N-Succinyl-L-2,6-diaminopimelate + H2O <=> Succinate + LL-2,6-Diaminopimelate in the cytosol. N-Succinyl-LL-2,6-diaminoheptanedioate amidohydrolase (EC 3.5.1.18), encoded by cml:BN424_3161 or saue:RSAU_001608 or sux:SAEMRSA15_19290.
- LL-2,6-Diaminopimelate => meso-2,6-Diaminopimelate in the cytosol. LL-2,6-Diaminoheptanedioate 2-epimerase (EC 5.1.1.7), no gene assigned.
- meso-2,6-Diaminopimelate + H+ => CO2 + L-Lysine in the cytosol. DAP-decarboxylase (EC 4.1.1.20), encoded by sau:SA1232 or mdn:JT25_023180.
- ATP + meso-2,6-Diaminopimelate + UDP-N-acetylmuramoyl-L-alanyl-D-glutamate => UDP-N-acetylmuramoyl-L-alanyl-D-gamma-glutamyl-meso-2-6-diaminopimelate + ADP + Phosphate + H+ in the cytosol. Udp-N-Acetylmuramoyl-L-Alanyl-D-Glutamate:(L)-Meso-2,6-Diaminoheptanedioate Gamma-Ligase (Adp-Forming) (EC 6.3.2.13), no gene assigned.
- Ala-Ala + UDP-N-acetylmuramoyl-L-alanyl-D-gamma-glutamyl-meso-2-6-diaminopimelate + ATP <=> UDP-N-acetylmuramoyl-L-alanyl-D-glutamyl-6-carboxy-L-lysyl-D-alanyl- D-alanine + ADP + Phosphate + H+ in the cytosol. UDP-N-acetylmuramoyl-L-alanyl-D-glutamyl-meso-2,6-diaminopimeloyl-D-alanyl-D-alanine synthetase (EC 6.3.2.10, 6.3.2.15), encoded by halk:CUU95_12670 or slac:SKTS_14590 or sau:SA1886 or hmo:HM1_1592.
- NAD + tetrahydrodipicolinate <=> Dihydrodipicolinate + NADH + H+ in the cytosol. (S)-2,3,4,5-tetrahydropyridine-2,6-dicarboxylate:NAD(P)+ oxidoreductase (EC 1.3.1.26), encoded by sau:SA1228.
- NADP + tetrahydrodipicolinate <=> NADPH + H+ + Dihydrodipicolinate in the cytosol. (S)-2,3,4,5-tetrahydropyridine-2,6-dicarboxylate:NAD(P)+ oxidoreductase (EC 1.3.1.26), encoded by sau:SA1228.